One subsystem of AGORA2 Acinetobacter calcoaceticus TG19593, a genome-scale metabolic model of Acinetobacter calcoaceticus TG19593, version 2.01: 28 reactions and 39 genes.

1. homoserine O-trans-acetylase, EC 2.3.1.31
   Acetyl-CoA + L-homoserine <=> O-Acetyl-L-homoserine + CoA  (cytosol)
   Genes: 1221295.3.1663.peg

2. O-acetylhomoserine (thiol)-lyase, EC 2.5.1.49
   O-Acetyl-L-homoserine + Hydrogen sulfide => Acetate + H+ + L-homocysteine  (cytosol)
   Genes: 1221295.3.1031.peg or 1221295.3.650.peg

3. O-Acetyl-L-homoserine acetate-lyase, EC 2.5.1.49
   O-Acetyl-L-homoserine + Reduced thioredoxin + thiosulfate(2-) <=> Acetate + H+ + L-homocysteine + Sulfite + Oxidized thioredoxin  (cytosol)
   Genes: B791_RS0103325 or B791_RS0105290

4. cysteine synthase (Thiosulfate), EC 2.5.1.47
   O-Acetyl-L-serine + Reduced thioredoxin + thiosulfate(2-) <=> Acetate + L-cysteine + H+ + Sulfite + Oxidized thioredoxin  (cytosol)
   Genes: B791_RS0106950

5. Cysteine Desulfhydrase, EC 4.4.1.1
   L-cysteine + H2O => Hydrogen sulfide + Ammonium + Pyruvate  (cytosol)
   Genes: WP_017390209.1 or B791_RS0100355

6. cysteine synthase, EC 2.5.1.47
   O-Acetyl-L-serine + Hydrogen sulfide => Acetate + L-cysteine + H+  (cytosol)
   Genes: 1221295.3.1357_5.peg or 1221295.3.1566_7.peg

7. O-succinylhomoserine lyase (H2S), irreversible, EC 4.2.99.9
   Hydrogen sulfide + O-Succinyl-L-homoserine => H+ + L-homocysteine + Succinate  (cytosol)
   Genes: B791_RS0105290 or WP_026056107.1 or B791_RS0103325

8. Adenosylhomocysteinase, EC 3.3.1.1
   S-Adenosyl-L-homocysteine + H2O <=> Adenosine + L-homocysteine  (cytosol)
   Genes: (ahcY [WP_005039164.1] or B791_RS0113685) or (WP_017391882.1 or WP_017392212.1 or B791_RS0115660 or B791_RS0106160 or WP_017390691.1)

9. Cystathionine Beta-Synthase, EC 4.2.1.22
   L-homocysteine + L-serine => L-cystathionine + H2O  (cytosol)
   Genes: 1221295.3.1357_5.peg or 1221295.3.1566_7.peg

10. cystathionine b-lyase, EC 4.4.1.8
   L-cystathionine + H2O => L-homocysteine + Ammonium + Pyruvate  (cytosol)
   Genes: 1221295.3.64_18.peg

11. homocysteine S-methyltransferase, EC 2.1.1.10
   S-Adenosyl-L-methionine + L-homocysteine => S-Adenosyl-L-homocysteine + H+ + L-methionine  (cytosol)
   Genes: 1221295.3.2358.peg

12. Methyltransferase, EC 2.1.1.-
   5 Methyltetrahydropteroyltri L glutamate + S-Adenosyl-L-homocysteine + H+ <=> S-Adenosyl-L-methionine + Tetrahydropteroyltri L glutamate  (cytosol)
   Genes: B791_RS0116955

13. S-adenosyl-L-methionine:S-adenosyl-L-methionine 3-amino-3-carboxypropyltransferase
   3 S-Adenosyl-L-methionine <=> 3 5-Methylthioadenosine + 4 H+ + Nicotianamine  (cytosol)
   Genes: B791_RS0106950

14. S-adenosylhomocysteine nucleosidase reversible, EC 3.2.2.9
   S-Adenosyl-L-homocysteine + H2O <=> Adenine + S-Ribosyl-L-homocysteine  (cytosol)
   Genes: B791_RS0116570 and B791_RS0116570

15. Methionine Adenosyltransferase, EC 2.5.1.6
   ATP + H2O + L-methionine => S-Adenosyl-L-methionine + phosphate + Diphosphate  (cytosol)
   Genes: B791_RS0102680

16. methionine g lyase, EC 4.4.1.11
   H2O + L-methionine => 2-Oxobutanoate + Methanethiol + Ammonium  (cytosol)
   Genes: B791_RS0101060 or WP_017390299.1

17. L-methionine methanethiol-lyase
   L-methionine <=> 2-Aminobut-2-enoate + Methanethiol  (cytosol)
   Genes: B791_RS0101060 or WP_017390299.1

18. L-methionine-S-oxide reductase, reversible, EC 1.8.4.13, 1.8.4.14
   L-Methionine Sulfoxide + Reduced thioredoxin <=> H2O + L-methionine + Oxidized thioredoxin  (cytosol)
   Genes: B791_RS0108595

19. Homocysteine Methyltransferase, EC 2.1.1.10
   L-homocysteine + S-Methyl-L-methionine => H+ + 2 L-methionine  (cytosol)
   Genes: WP_017391746.1 or B791_RS0112035

20. Methionine Synthase, EC 2.1.1.13
   5-Methyltetrahydrofolate + L-homocysteine => H+ + L-methionine + 5,6,7,8-Tetrahydrofolate  (cytosol)
   Genes: 1221295.3.2303.peg

21. 5 methyltetrahydropteroyltriglutamate homocysteine S methyltransferase, EC 2.1.1.14
   5 Methyltetrahydropteroyltri L glutamate + L-homocysteine => L-methionine + Tetrahydropteroyltri L glutamate  (cytosol)
   Genes: 1221295.3.3326_18.peg

22. 3-sulfolactate bisulfite-lyase
   3-Sulfolactate <=> H+ + Pyruvate + Sulfite  (cytosol)
   Genes: WP_017391907.1 or B791_RS0113395 or WP_017391773.1

23. 3-Mercaptopyruvate:Cyanide Sulfurtransferase, EC 2.8.1.2
   3-mercaptopyruvate + Sulfite => Pyruvate + thiosulfate(2-)  (cytosol)
   Genes: B791_RS0102630

24. 3-Mercaptolactate:NAD+ Oxidoreductase, EC 1.1.1.27
   3-Mercaptolactate + NAD+ <=> H+ + 3-mercaptopyruvate + NADH  (cytosol)
   Genes: B791_RS0109855

25. 3-Mercaptopyruvate Sulfurtransferase, EC 2.8.1.2
   hydrogen cyanide + 3-mercaptopyruvate => H+ + Pyruvate + thiocyanate  (cytosol)
   Genes: B791_RS0102630

26. RE3009C
   Phosphoadenosine phosphosulfate + Reduced thioredoxin => 2 H+ + adenosine 3,5-bismonophosphate(4-) + Sulfite + Oxidized thioredoxin  (cytosol)
   Genes: B791_RS0118145 and B791_RS0118145

27. Serine acetyltransferase (EC 2.3.1.30)
   Acetyl-CoA + L-serine => O-Acetyl-L-serine + CoA  (cytosol)
   Genes: 1221295.3.405_1.peg or 1221295.3.461_1.peg

28. L-Serine Ammonia-Lyase Ec:4.3.1.17
   L-serine => Ammonium + Pyruvate  (cytosol)
   Genes: B791_RS0101610 and B791_RS0101610

Genes: B791_RS0116955, ahcY, B791_RS0113685, WP_017391882.1, WP_017392212.1, B791_RS0115660, B791_RS0106160, WP_017390691.1, B791_RS0116570, 1221295.3.1031.peg, 1221295.3.650.peg, B791_RS0103325, B791_RS0105290, B791_RS0106950, WP_017390209.1, B791_RS0100355, 1221295.3.1357_5.peg, 1221295.3.1566_7.peg, 1221295.3.64_18.peg, 1221295.3.2358.peg, WP_017391746.1, B791_RS0112035, B791_RS0102630, 1221295.3.1663.peg, B791_RS0109855, B791_RS0102680, B791_RS0101060, WP_017390299.1, 1221295.3.2303.peg, B791_RS0108595, 1221295.3.3326_18.peg, B791_RS0118145, 1221295.3.405_1.peg, 1221295.3.461_1.peg, WP_026056107.1, WP_017391907.1, B791_RS0113395, WP_017391773.1, B791_RS0101610

Subsystem: Methionine and cysteine metabolism